Tyrosine metabolism in Sulfolobus solfataricus P2
Subsystem of AGORA 1.03 Sulfolobus solfataricus P2, a genome-scale metabolic model of Sulfolobus solfataricus P2. It holds 10 reactions and 16 genes.

- 3,4-Dihydroxymandelaldehyde + H+ + NADH ⇌ 3,4-Dihydroxyphenylethyleneglycol + NAD+ in the cytosol. 3, 4-Dihydroxyphenylethyleneglycol:NAD+ Oxidoreductase (EC 1.1.1.1), encoded by g.637.peg.1477 or g.637.peg.1415 or g.637.peg.1257 or g.637.peg.1264 or g.637.peg.1863 or g.637.peg.2408 or g.637.peg.116.
- 3-Hydroxyphenylacetate + H+ + NADH + O2 → (3,4-dihydroxyphenyl)acetate + H2O + NAD+ in the cytosol. 3-Hydroxyphenylacetate,NADH:oxygen oxidoreductase (3-hydroxylating), encoded by g.637.peg.1845 or g.637.peg.1971 or g.637.peg.187.
- 4-hydroxyphenylacetate + H+ + NADH + O2 → (3,4-dihydroxyphenyl)acetate + H2O + NAD+ in the cytosol. 4-hydroxyphenylacetate,nadh[c]:oxygen oxidoreductase (3-hydroxylating), encoded by g.637.peg.1845 or g.637.peg.1971 or g.637.peg.187.
- homogentisate + O2 → 4-maleylacetoacetate + H+ in the cytosol. Homogentisate:Oxygen 1, 2-Oxidoreductase (Decyclizing) (EC 1.13.11.5), encoded by g.637.peg.101.
- L-Arogenate + NAD+ ⇌ CO2 + NADH + L-tyrosine in the cytosol. Arogenate dehydrogenase (NAD+), encoded by 273057.1.peg.273.
- 2-Oxoglutarate + L-tyrosine ⇌ 3-(4-hydroxyphenyl)pyruvate + L-glutamate(1-) in the cytosol. Tyrosine Transaminase (EC 2.6.1.1, 2.6.1.5, 2.6.1.57), encoded by 273057.1.peg.537.
- NAD+ + Prephenate → 3-(4-hydroxyphenyl)pyruvate + CO2 + NADH in the cytosol. prephenate dehydrogenase (EC 1.3.1.12), encoded by 273057.1.peg.273.
- NADP+ + Prephenate → 3-(4-hydroxyphenyl)pyruvate + CO2 + NADPH in the cytosol. PrephenateNADP+ oxidoreductase(decarboxylating) (EC 1.3.1.13), encoded by g.637.peg.1332.
- S-Adenosyl-L-methionine + tyraminium → N-methyltyraminium + S-Adenosyl-L-homocysteine + H+ in the cytosol. Catechol O-Methyltransferase (EC 2.1.1.27), encoded by g.637.peg.1964.
- H2O + O2 + tyraminium → (4-hydroxyphenyl)acetaldehyde + Hydrogen peroxide + Ammonium in the cytosol. Tyramine:Oxygen Oxidoreductase (Deaminating) (Flavin-Containing) (Cytosol) (EC 1.4.3.21, 1.4.3.22, 1.4.3.4), encoded by g.637.peg.634.

Genes: g.637.peg.1477, g.637.peg.1415, g.637.peg.1257, g.637.peg.1264, g.637.peg.1863, g.637.peg.2408, g.637.peg.116, g.637.peg.1845, g.637.peg.1971, g.637.peg.187, g.637.peg.101, 273057.1.peg.273, g.637.peg.1332, g.637.peg.1964, g.637.peg.634, 273057.1.peg.537